Glycolysis / Gluconeogenesis in Bacteroides fragilis CL03T12C07
Subsystem of 997879.7 (emmamglass/PATHGENN), a genome-scale metabolic model of Bacteroides fragilis CL03T12C07. It holds 25 reactions and 44 genes.
The model file names no subsystems; reactions are grouped by the subsystem or pathway that their identifiers have in BiGG, VMH, KEGG or MetaCyc, so a group may be only a fragment of its pathway.
Identifiers like bfr:BF4347 are KEGG genes, often of other species, which seem to stand in for this genome's matching genes.

reaction | equation | compartment | EC | gene rule | PMID
Alpha-D-Glucose-1-Phosphate Phosphohydrolase | Glucose-1-phosphate + H2O -> Phosphate + ALPHA-D-GLUCOSE | cytosol | 3.1.3.10 | bfr:BF4347 | -
ATP:alpha-D-glucose 6-phosphotransferase | ATP + ALPHA-D-GLUCOSE <-> 6-O-phosphonato-alpha-D-glucopyranose + ADP + H+ | cytosol | 2.7.1.1, 2.7.1.2 | bon:A361_20835 or myl:C3E77_01360 or bfr:BF2523 or bfr:BF0562 | -
RXN-6182 | 6-O-phosphonato-alpha-D-glucopyranose <-> 6-O-phosphonato-beta-D-fructofuranose | cytosol | 5.3.1.9 | bfr:BF3812 | -
6-phosphofructokinase | ATP + 6-O-phosphonato-beta-D-fructofuranose <-> ADP + H+ + 1,6-di-O-phosphonato-beta-D-fructofuranose | cytosol | 2.7.1.11 | bfs:BF9343_0174 or bfs:BF9343_3444 | -
1,6-Diphosphofructose aldolase | 1,6-di-O-phosphonato-beta-D-fructofuranose <-> Glycerone-phosphate + Glyceraldehyde3-phosphate | cytosol | 4.1.2.13 | bfr:BF3299 or bfs:BF9343_3004 | -
Triosephosphate Isomerase | Glyceraldehyde3-phosphate <-> Glycerone-phosphate | cytosol | 5.3.1.1 | bfr:BF3956 or peo:AS203_08950 | -
3-phosphoglyceraldehyde dehydrogenase | NAD + Phosphate + Glyceraldehyde3-phosphate <-> NADH + H+ + 1,3-Bisphospho-D-glycerate | cytosol | 1.2.1.12, 1.2.1.59 | bfr:BF0967 | -
3-PGK | ATP + 3-Phosphoglycerate <-> 1,3-Bisphospho-D-glycerate + ADP | cytosol | 2.7.2.3 | bfs:BF9343_3021 | -
D-fructose 1,6-diphosphatase | H2O + 1,6-di-O-phosphonato-beta-D-fructofuranose <-> Phosphate + 6-O-phosphonato-beta-D-fructofuranose | cytosol | 3.1.3.11 | bfr:BF1819 | -
2-Phospho-D-glycerate 2,3-phosphomutase | 3-Phosphoglycerate <-> 2-Phospho-D-glycerate | cytosol | 5.4.2.1, 5.4.2.11, 5.4.2.12 | noz:DMB37_07705 or bfr:BF3252 or lcj:NCTC11976_00536 or bfs:BF9343_0534 or bfr:BF0292 | -
14-3-2-protein | 2-Phospho-D-glycerate <-> H2O + Phosphoenolpyruvate | cytosol | 4.2.1.11 | bfr:BF1188 | -
ATP:pyruvate 2-O-phosphotransferase | ADP + Phosphoenolpyruvate + H+ <-> ATP + Pyruvate | cytosol | 2.7.1.40 | bfr:BF4482 | -
pyruvate synthase | Pyruvate + CoA + 2 Oxidizedferredoxin <-> CO2 + Acetyl-CoA + H+ + 2 Reducedferredoxin | cytosol | 1.2.7.-, 1.2.7.1 | bfr:BF3332 or bfr:BF1648 or phy:AJ81_02945 or bfr:BF1646 or bfr:BF4441 or bfr:BF4440 | -
Acetate--Coa Ligase (Adp-Forming) | ATP + CoA + Acetate <-> ADP + Phosphate + Acetyl-CoA | cytosol | 6.2.1.13 | tlt:OCC_11562 | -
pyruvate dehydrogenase E1 component alpha subunit | Pyruvate + TPP + H+ -> CO2 + 2-Hydroxyethyl-ThPP | cytosol | 1.2.4.1, 2.2.1.6, 4.1.1.1 | bfr:BF3761 or bfr:BF3762 | -
ATP:oxaloacetate carboxy-lyase (transphosphorylating) | ATP + Oxaloacetate <-> ADP + CO2 + Phosphoenolpyruvate | cytosol | 4.1.1.49 | bfr:BF4446 | -
Phosphoglucomutase | Glucose-1-phosphate <-> D-glucose-6-phosphate | cytosol | 5.4.2.2, 5.4.2.5 | bfr:BF1478 or salx:SALLE_v1c03860 | -
Glucose-6-Phosphate Isomerase | D-glucose-6-phosphate <-> beta-D-Glucose 6-phosphate | cytosol | 5.1.3.15, 5.3.1.9 | bfr:BF3812 | -
Glucokinase | ATP + beta-D-Glucose <-> beta-D-Glucose 6-phosphate + ADP + H+ | cytosol | 2.7.1.1, 2.7.1.2 | bon:A361_20835 or myl:C3E77_01360 or bfr:BF2523 or bfr:BF0562 | -
Glucose-6-Phosphate Isomerase | beta-D-Glucose 6-phosphate <-> D-fructose-6-phosphate | cytosol | 5.3.1.9 | bfr:BF3812 | -
Aldose 1-epimerase | D-Glucose <-> beta-D-Glucose | cytosol | 5.1.3.3 | pdn:HMPREF9137_1999 or bfs:BF9343_0294 or bfr:BF1655 or bfs:BF9343_4075 | -
ALCOHOL-DEHYDROG-RXN | Ethanol + NAD <-> NADH + H+ + Acetaldehyde | cytosol | 1.1.1.1, 1.1.1.71 | bfr:BF1290 | -
Aldehyde Dehydrogenase, Putative (Aldh) | H2O + NAD + Acetaldehyde <-> Acetate + NADH + 2 H+ | cytosol | 1.2.1.3, 1.2.1.5 | sld:T261_0279 | -
Acetyl-Coa Synthetase | ATP + CoA + Acetate -> PPi + AMP + Acetyl-CoA + H+ | cytosol | 6.2.1.1 | rch:RUM_09930 or bfr:BF0528 | -
Enzyme N6-(Dihydrolipoyl)Lysine:Nad+ Oxidoreductase; Dihydrolipoyl Dehydrogenase | Dihydrolipoamide-E + NAD <-> Enzyme N6-(lipoyl)lysine + NADH + H+ | cytosol | 1.8.1.4 | bfr:BF1618 or bfr:BF0024 | -

Genes: bfr:BF4347, noz:DMB37_07705, bfr:BF3252, lcj:NCTC11976_00536, bfs:BF9343_0534, bfr:BF0292, bfs:BF9343_0174, bfs:BF9343_3444, sld:T261_0279, rch:RUM_09930, bfr:BF0528, bfr:BF3332, bfr:BF1648, phy:AJ81_02945, bfr:BF1646, bfr:BF4441, bfr:BF4440, bfs:BF9343_3021, bfr:BF1478, salx:SALLE_v1c03860, bfr:BF4482, pdn:HMPREF9137_1999, bfs:BF9343_0294, bfr:BF1655, bfs:BF9343_4075, bon:A361_20835, myl:C3E77_01360, bfr:BF2523, bfr:BF0562, bfr:BF3299, bfs:BF9343_3004, bfr:BF4446, bfr:BF3761, bfr:BF3762, bfr:BF1819, bfr:BF0967, bfr:BF1290, bfr:BF1188, tlt:OCC_11562, bfr:BF3812, bfr:BF3956, peo:AS203_08950, bfr:BF1618, bfr:BF0024